One subsystem of AGORA2 Escherichia coli DEC3D, a genome-scale metabolic model of Escherichia coli DEC3D, version 2.01: 13 reactions and 13 genes.

1. adenylsuccinate lyase, EC 4.3.2.2
   N6-(1,2-Dicarboxyethyl)-AMP <-> AMP + Fumarate  (cytosol)
   Genes: (WP_000423729.1 or BC43_RS17575) or (WP_000423729.1 or BC43_RS17575)

2. adenylosuccinate lyase, EC 4.3.2.2
   (S)-2-[5-Amino-1-(5-phospho-D-ribosyl)imidazole-4-carboxamido]succinate <-> 5-Amino-1-(5-Phospho-D-ribosyl)imidazole-4-carboxamide + Fumarate  (cytosol)
   Genes: (WP_000423729.1 or BC43_RS17575) or (BC43_RS17575 or WP_000423729.1)

3. Phosphoribosylaminoimidazolecarboxamide Formyltransferase, EC 2.1.2.3
   10-Formyltetrahydrofolate + 5-Amino-1-(5-Phospho-D-ribosyl)imidazole-4-carboxamide <-> 5-Formamido-1-(5-phospho-D-ribosyl)imidazole-4-carboxamide + 5,6,7,8-Tetrahydrofolate  (cytosol)
   Genes: 868146.3.5530_12.peg

4. IMP Cyclohydrolase, EC 2.1.2.3, 3.5.4.10
   H2O + IMP <-> 5-Formamido-1-(5-phospho-D-ribosyl)imidazole-4-carboxamide  (cytosol)
   Genes: 868146.3.5530_12.peg

5. Glutamine Phosphoribosyldiphosphate Amidotransferase, EC 2.4.2.14
   L-glutamine + H2O + 5-Phospho-alpha-D-ribose 1-diphosphate -> L-glutamate + Diphosphate + 5-Phospho-beta-D-ribosylamine  (cytosol)
   Genes: 868146.3.3216.peg

6. phosphoribosylglycinamide synthetase, EC 6.3.4.13
   ATP + Glycine + 5-Phospho-beta-D-ribosylamine -> ADP + N1-(5-Phospho-D-ribosyl)glycinamide + H+ + phosphate  (cytosol)
   Genes: 868146.3.5529.peg

7. phosphoribosylglycinamide formyltransferase, irreversible, EC 2.1.2.2
   10-Formyltetrahydrofolate + N1-(5-Phospho-D-ribosyl)glycinamide -> N2-Formyl-N1-(5-phospho-D-ribosyl)glycinamide + H+ + 5,6,7,8-Tetrahydrofolate  (cytosol)
   Genes: 868146.3.3392_3.peg

8. Phosphoribosylformylglycinamidine Synthase, EC 6.3.5.3
   ATP + N2-Formyl-N1-(5-phospho-D-ribosyl)glycinamide + L-glutamine + H2O -> ADP + 2-(Formamido)-N1-(5-phospho-D-ribosyl)acetamidine + L-glutamate + H+ + phosphate  (cytosol)
   Genes: 868146.3.3459_5_6.peg or 868146.3.3459_5_6.peg

9. phosphoribosylaminoimidazole synthase, EC 6.3.3.1
   ATP + 2-(Formamido)-N1-(5-phospho-D-ribosyl)acetamidine -> ADP + 5-amino-1-(5-phospho-D-ribosyl)imidazole + 2 H+ + phosphate  (cytosol)
   Genes: 868146.3.3391_8.peg

10. Phosphoribosylaminoimidazole carboxylase, EC 4.1.1.21
   5-amino-1-(5-phospho-D-ribosyl)imidazole + ATP + Bicarbonate -> 5-amino-1-(5-phospho-D-ribosyl)imidazole-4-carboxylate + ADP + H+ + phosphate  (cytosol)
   Genes: 868146.3.567_15.peg

11. phosphoribosylaminoimidazolesuccinocarboxamide synthase, EC 6.3.2.6
   5-amino-1-(5-phospho-D-ribosyl)imidazole-4-carboxylate + L-aspartate + ATP -> (S)-2-[5-Amino-1-(5-phospho-D-ribosyl)imidazole-4-carboxamido]succinate + ADP + H+ + phosphate  (cytosol)
   Genes: 868146.3.3368_10.peg

12. GAR transformylase-T, EC 2.1.2.-
   ATP + Formate + N1-(5-Phospho-D-ribosyl)glycinamide -> ADP + N2-Formyl-N1-(5-phospho-D-ribosyl)glycinamide + H+ + phosphate  (cytosol)
   Genes: BC43_RS13745 or WP_000173471.1

13. Insosine Kinase, EC 2.7.1.73
   ATP + Inosine -> ADP + H+ + IMP  (cytosol)
   Genes: BC43_RS22080

Subsystem: Purine synthesis